AGORA2 Pantoea agglomerans IG1: Pyrimidine synthesis
Organism: Pantoea agglomerans IG1
25 reactions and 20 genes.
Reactions are grouped by the subsystem they have in other AGORA2 strains.

1. Carbamoyl-Phosphate Synthase (Glutamine-Hydrolysing) (CBPS), EC 6.3.5.5
   2 ATP + L-glutamine + H2O + Bicarbonate => 2 ADP + Carbamoyl phosphate + L-glutamate + 2 H+ + phosphate  (cytoplasm)
   Genes: 1110694.4.peg.3622 or 1110694.4.peg.3623

2. aspartate carbamoyltransferase (ASPCT), EC 2.1.3.2
   L-aspartate + Carbamoyl phosphate => N-Carbamoyl-L-aspartate + H+ + phosphate  (cytoplasm)
   Genes: 1110694.4.peg.3578

3. Dihydroorotase (DHORTS), EC 3.5.2.3
   (S)-dihydroorotate + H2O <=> N-Carbamoyl-L-aspartate + H+  (cytoplasm)
   Genes: 1110694.4.peg.303

4. CTP Synthase (Glutamine) (CTPS2), EC 6.3.4.2
   ATP + L-glutamine + H2O + UTP => ADP + CTP + L-glutamate + 2 H+ + phosphate  (cytoplasm)
   Genes: 1110694.4.peg.4233 or 1110694.4.peg.669

5. dihydoorotic acid dehydrogenase (quinone8) (DHORD2), EC 1.3.5.2
   (S)-dihydroorotate + Ubiquinone-8 => Orotate + Ubiquinol-8  (cytoplasm)
   Genes: g.24285.CDS.113

6. Orotidine-5-phosphate pyrophosphate phosphoribosyltransferase (OROTPT), EC 2.4.2.10
   Orotate + 5-Phospho-alpha-D-ribose 1-diphosphate => Orotidine 5-phosphate + Diphosphate  (cytoplasm)
   Genes: 1110694.4.peg.4140

7. Orotidine-5-Phosphate Decarboxylase (OMPDC), EC 4.1.1.23
   H+ + Orotidine 5-phosphate => CO2 + UMP  (cytoplasm)
   Genes: 1110694.4.peg.936

8. dihydroorotic acid (menaquinone-8) (DHORD5), EC 1.3.5.2
   (S)-dihydroorotate + Menaquinone 8 => Menaquinol 8 + Orotate  (cytoplasm)
   Genes: g.24285.CDS.113

9. Fumarate dependent DHORD (DHORDfum), EC 1.3.98.1
   (S)-dihydroorotate + Fumarate => Orotate + Succinate  (cytoplasm)
   Genes: 1110694.4.peg.208

10. thymidine kinase GTPThymidine (TMDK2), EC 2.7.1.21
   GTP + Thymidine => dTMP + GDP + H+  (cytoplasm)

11. Uridine Kinase (ATP:Uridine) (URIK1), EC 2.7.1.213, 2.7.1.48
   ATP + Uridine => ADP + H+ + UMP  (cytoplasm)
   Genes: g.24285.CDS.2007

12. cytidine kinase (dCTP:Cytidine) (URIK10), EC 2.7.1.48
   Cytidine + dCTP => CMP + dCDP + H+  (cytoplasm)
   Genes: g.24285.CDS.2007

13. cytidine kinase (dUTP:Cytidine) (URIK11), EC 2.7.1.48
   Cytidine + dUTP => CMP + dUDP + H+  (cytoplasm)
   Genes: g.24285.CDS.2007

14. cytidine kinase (dATP:Cytidine) (URIK12), EC 2.7.1.48
   Cytidine + dATP => CMP + dADP + H+  (cytoplasm)
   Genes: g.24285.CDS.2007

15. cytidine kinase (dGTP:Cytidine) (URIK13), EC 2.7.1.48
   Cytidine + dGTP => CMP + dGDP + H+  (cytoplasm)
   Genes: g.24285.CDS.2007

16. cytidine kinase (dTTP:Cytidine) (URIK14), EC 2.7.1.48
   Cytidine + dTTP => CMP + dTDP + H+  (cytoplasm)
   Genes: g.24285.CDS.2007

17. uridine kinase (GTP:Uridine) (URIK2), EC 2.7.1.48
   GTP + Uridine => GDP + H+ + UMP  (cytoplasm)
   Genes: g.24285.CDS.2007

18. uridine kinase (ITP:Uridine) (URIK3), EC 2.7.1.48
   ITP(3-) + Uridine => H+ + IDP(3-) + UMP  (cytoplasm)
   Genes: g.24285.CDS.2007

19. uridine kinase (UTP:Uridine) (URIK4), EC 2.7.1.48
   Uridine + UTP => H+ + UDP + UMP  (cytoplasm)
   Genes: g.24285.CDS.2007

20. uridine kinase (dCTP:Uridine) (URIK5), EC 2.7.1.48
   dCTP + Uridine => dCDP + H+ + UMP  (cytoplasm)
   Genes: g.24285.CDS.2007

21. uridine kinase (dUTP:Uridine) (URIK6), EC 2.7.1.48
   dUTP + Uridine => dUDP + H+ + UMP  (cytoplasm)
   Genes: g.24285.CDS.2007

22. uridine kinase (dATP:Uridine) (URIK7), EC 2.7.1.48
   dATP + Uridine => dADP + H+ + UMP  (cytoplasm)
   Genes: g.24285.CDS.2007

23. uridine kinase (dGTP:Uridine) (URIK8), EC 2.7.1.48
   dGTP + Uridine => dGDP + H+ + UMP  (cytoplasm)
   Genes: g.24285.CDS.2007

24. uridine kinase (dTTP:Uridine) (URIK9), EC 2.7.1.48
   dTTP + Uridine => dTDP + H+ + UMP  (cytoplasm)
   Genes: g.24285.CDS.2007

25. yUMP synthetase (YUMPS), EC 4.2.1.70
   alpha-D-Ribose 5-phosphate + uracil <=> H2O + Pseudouridine 5-phosphate  (cytoplasm)
   Genes: (g.24285.CDS.3757 and g.24285.CDS.3200) or (g.24285.CDS.1327 and (g.24285.CDS.1244 or g.24285.CDS.3125) and g.24285.CDS.4243 and g.24285.CDS.2810 and g.24285.CDS.667 and g.24285.CDS.799)